Pathway: Terpenoid backbone biosynthesis - Clostridium sp. LQ25
KEGG pathway clol00900
Organism: Clostridium sp. LQ25 (Prokaryotes > Bacteria > Clostridia > Clostridium)
Genes are placed on KEGG's reference pathway by orthology. The organism may not use every step.
Only part of this genome's gene assignments is listed here.
Class: Metabolism > Metabolism of terpenoids and polyketides

C5 isoprenoid biosynthesis, non-mevalonate pathway (module M00096, partly present)
(1) D-Glyceraldehyde 3-phosphate + Pyruvate <=> 1-Deoxy-D-xylulose 5-phosphate. Reaction R05636.
(2) 1-Deoxy-D-xylulose 5-phosphate => 2-C-Methyl-D-erythritol 4-phosphate. Reaction R05688.
(3) 2-C-Methyl-D-erythritol 4-phosphate => 4-(Cytidine 5'-diphospho)-2-C-methyl-D-erythritol. 2-C-Methyl-D-erythritol 4-phosphate + CTP <=> 4-(Cytidine 5'-diphospho)-2-C-methyl-D-erythritol + Diphosphate (R05633, EC 2.7.7.60). Catalysed by 2-C-methyl-D-erythritol 4-phosphate cytidylyltransferase: ispD (ONV75_00895).
(4) 4-(Cytidine 5'-diphospho)-2-C-methyl-D-erythritol => 2-Phospho-4-(cytidine 5'-diphospho)-2-C-methyl-D-erythritol. 4-(Cytidine 5'-diphospho)-2-C-methyl-D-erythritol + ATP <=> 2-Phospho-4-(cytidine 5'-diphospho)-2-C-methyl-D-erythritol + ADP (R05634, EC 2.7.1.148). Catalysed by 4-diphosphocytidyl-2-C-methyl-D-erythritol kinase: ispE (ONV75_02350).
(5) 2-Phospho-4-(cytidine 5'-diphospho)-2-C-methyl-D-erythritol => 2-C-Methyl-D-erythritol 2,4-cyclodiphosphate. 2-Phospho-4-(cytidine 5'-diphospho)-2-C-methyl-D-erythritol <=> 2-C-Methyl-D-erythritol 2,4-cyclodiphosphate + CMP (R05637, EC 4.6.1.12). Catalysed by 2-C-methyl-D-erythritol 2,4-cyclodiphosphate synthase: ispF (ONV75_01585).
(6) 2-C-Methyl-D-erythritol 2,4-cyclodiphosphate => 1-Hydroxy-2-methyl-2-butenyl 4-diphosphate. 2-C-Methyl-D-erythritol 2,4-cyclodiphosphate + 2 Reduced ferredoxin <=> 1-Hydroxy-2-methyl-2-butenyl 4-diphosphate + H2O + 2 Oxidized ferredoxin (R08689, EC 1.17.7.1). Catalysed by (E)-4-hydroxy-3-methylbut-2-enyl-diphosphate synthase: ispG (ONV75_06405). Alternatively: 1-Hydroxy-2-methyl-2-butenyl 4-diphosphate + H2O + Oxidized flavodoxin <=> 2-C-Methyl-D-erythritol 2,4-cyclodiphosphate + Reduced flavodoxin (R10859, EC 1.17.7.3). Catalysed by (E)-4-hydroxy-3-methylbut-2-enyl-diphosphate synthase: ispG.
(7) 1-Hydroxy-2-methyl-2-butenyl 4-diphosphate => Isopentenyl diphosphate. Reaction R05884.
(8) Isopentenyl diphosphate <=> Dimethylallyl diphosphate. Reaction R01123.

C10-C20 isoprenoid biosynthesis, bacteria (module M00364, partly present)
(1) Dimethylallyl diphosphate + Isopentenyl diphosphate => Geranyl diphosphate. Dimethylallyl diphosphate + Isopentenyl diphosphate <=> Diphosphate + Geranyl diphosphate (R01658, EC 2.5.1.1). Catalysed by geranylgeranyl diphosphate synthase, type II: ONV75_11595.
(2) Geranyl diphosphate + Isopentenyl diphosphate => trans,trans-Farnesyl diphosphate. Geranyl diphosphate + Isopentenyl diphosphate <=> Diphosphate + trans,trans-Farnesyl diphosphate (R02003, EC 2.5.1.10). Catalysed by geranylgeranyl diphosphate synthase, type II: ONV75_11595.
(3) trans,trans-Farnesyl diphosphate + Isopentenyl diphosphate => Geranylgeranyl diphosphate. trans,trans-Farnesyl diphosphate + Isopentenyl diphosphate <=> Diphosphate + Geranylgeranyl diphosphate (R02061, EC 2.5.1.29). Catalysed by geranylgeranyl diphosphate synthase, type II: ONV75_11595.
